One subsystem of Gut microbiome atlas model msp_0844c, a genome-scale metabolic model of Campylobacter concisus 2 (metagenomic species pangenome msp_0844c): 3 reactions.
The model file names no subsystems; reactions are grouped by the subsystem or pathway that their identifiers have in BiGG, VMH, KEGG or MetaCyc, so a group may be only a fragment of its pathway.

- L-Aspartate + H+ → CO2 + beta-Alanine in the cytosol. L-Aspartate 1-carboxy-lyase (EC 4.1.1.11, 4.1.1.15), no gene assigned.
- ATP + beta-Alanine + Pantoate → PPi + AMP + PAN in the cytosol. (R)-Pantoate:beta-alanine ligase (AMP-forming) (EC 6.3.2.1), no gene assigned.
- H2O + NAD + 3-Aminopropanal → NADH + 2 H+ + beta-Alanine in the cytosol. beta-Aminopropion aldehyde:NAD+ oxidoreductase (EC 1.2.1.3), no gene assigned.

Subsystem: beta-Alanine metabolism